Riboflavin metabolism - Salmonella enterica subsp. enterica serovar Heidelberg CFSAN002069
KEGG pathway senh00740
Organism: Salmonella enterica subsp. enterica serovar Heidelberg CFSAN002069 (Prokaryotes > Bacteria > Enterobacteria > Salmonella)
The steps and any description are KEGG's general ones. This genome's genes are matched to them by orthology.
Only part of this genome's gene assignments is listed here.
Class: Metabolism > Metabolism of cofactors and vitamins

[Riboflavin biosynthesis, plants and bacteria, GTP => riboflavin/FMN/FAD (module M00125, complete in this genome)]
(1) GTP => 2,5-Diamino-6-(5-phospho-D-ribosylamino)pyrimidin-4(3H)-one. GTP + 4 H2O <=> Formate + 2,5-Diamino-6-(5-phospho-D-ribosylamino)pyrimidin-4(3H)-one + 2 Orthophosphate (R00425, EC 3.5.4.25). Catalysed by GTP cyclohydrolase II: ribA (CFSAN002069_00400).
(2) 2,5-Diamino-6-(5-phospho-D-ribosylamino)pyrimidin-4(3H)-one => 5-Amino-6-(5'-phosphoribosylamino)uracil. 2,5-Diamino-6-(5-phospho-D-ribosylamino)pyrimidin-4(3H)-one + H2O <=> 5-Amino-6-(5'-phosphoribosylamino)uracil + Ammonia (R03459, EC 3.5.4.26). Catalysed by diaminohydroxyphosphoribosylaminopyrimidine deaminase / 5-amino-6-(5-phosphoribosylamino)uracil reductase: ribD (CFSAN002069_06755).
(3) 5-Amino-6-(5'-phosphoribosylamino)uracil => 5-Amino-6-(5'-phospho-D-ribitylamino)uracil. 5-Amino-6-(5'-phospho-D-ribitylamino)uracil + NADP+ <=> 5-Amino-6-(5'-phosphoribosylamino)uracil + NADPH + H+ (R03458, EC 1.1.1.193). Catalysed by diaminohydroxyphosphoribosylaminopyrimidine deaminase / 5-amino-6-(5-phosphoribosylamino)uracil reductase: ribD.
(4) 5-Amino-6-(5'-phospho-D-ribitylamino)uracil => 5-Amino-6-(1-D-ribitylamino)uracil. 5-Amino-6-(5'-phospho-D-ribitylamino)uracil + H2O <=> 5-Amino-6-(1-D-ribitylamino)uracil + Orthophosphate (R07280, EC 3.1.3.104). Catalysed by FMN hydrolase / 5-amino-6-(5-phospho-D-ribitylamino)uracil phosphatase: CFSAN002069_04515; FMN hydrolase / 5-amino-6-(5-phospho-D-ribitylamino)uracil phosphatase: CFSAN002069_12310.
(5) New starting compound: D-Ribulose 5-phosphate => L-3,4-Dihydroxybutan-2-one 4-phosphate. D-Ribulose 5-phosphate <=> L-3,4-Dihydroxybutan-2-one 4-phosphate + Formate (R07281, EC 4.1.99.12). Catalysed by 3,4-dihydroxy 2-butanone 4-phosphate synthase: ribB (CFSAN002069_16165).
(6) 5-Amino-6-(1-D-ribitylamino)uracil + L-3,4-Dihydroxybutan-2-one 4-phosphate => 6,7-Dimethyl-8-(D-ribityl)lumazine. 5-Amino-6-(1-D-ribitylamino)uracil + L-3,4-Dihydroxybutan-2-one 4-phosphate <=> 6,7-Dimethyl-8-(D-ribityl)lumazine + 2 H2O + Orthophosphate (R04457, EC 2.5.1.78). Catalysed by 6,7-dimethyl-8-ribityllumazine synthase: ribH (CFSAN002069_06750).
(7) 6,7-Dimethyl-8-(D-ribityl)lumazine => Riboflavin. 2 6,7-Dimethyl-8-(D-ribityl)lumazine <=> Riboflavin + 5-Amino-6-(1-D-ribitylamino)uracil (R00066, EC 2.5.1.9). Catalysed by riboflavin synthase: CFSAN002069_01870.
(8) Riboflavin => FMN. ATP + Riboflavin <=> ADP + FMN (R00549, EC 2.7.1.26). Catalysed by riboflavin kinase / FMN adenylyltransferase: CFSAN002069_09000.
(9) FMN => FAD. ATP + FMN <=> Diphosphate + FAD (R00161, EC 2.7.7.2). Catalysed by riboflavin kinase / FMN adenylyltransferase: CFSAN002069_09000.

[Further reactions]
- FMN => Riboflavin. FMN + H2O <=> Riboflavin + Orthophosphate (R00548, EC 3.1.3.102, 3.1.3.2). Catalysed by acid phosphatase (class B): aphA (CFSAN002069_10855); acid phosphatase (class A): CFSAN002069_10495; FMN hydrolase / 5-amino-6-(5-phospho-D-ribitylamino)uracil phosphatase: CFSAN002069_04515; FMN hydrolase / 5-amino-6-(5-phospho-D-ribitylamino)uracil phosphatase: CFSAN002069_12310.
- Riboflavin => Reduced riboflavin. Reduced riboflavin + NADP+ <=> Riboflavin + NADPH + H+ (R05707, EC 1.5.1.41). Catalysed by NAD(P)H-flavin reductase: fre (CFSAN002069_12160).
- FMN => Reduced FMN. Reduced FMN + NAD+ <=> FMN + NADH + H+ (R05705, EC 1.5.1.36, 1.5.1.41). Catalysed by flavin reductase (NADH): hpaC (CFSAN002069_03530); NAD(P)H-flavin reductase: fre.
- Dimethylallyl phosphate + Reduced FMN => Prenylated FMNH2. Dimethylallyl phosphate + Reduced FMN <=> Prenylated FMNH2 + Orthophosphate (R11225, EC 2.5.1.129). Catalysed by flavin prenyltransferase: CFSAN002069_17665, CFSAN002069_20070.
- Riboflavin => Reduced riboflavin. Reduced riboflavin + NAD+ <=> Riboflavin + NADH + H+ (R09750, EC 1.5.1.36, 1.5.1.41). Catalysed by flavin reductase (NADH): hpaC; NAD(P)H-flavin reductase: fre.
- FAD => FADH2. FADH2 + NAD+ <=> FAD + NADH + H+ (R09748, EC 1.5.1.36). Catalysed by flavin reductase (NADH): hpaC.
- Dimethylallyl diphosphate => Dimethylallyl phosphate. Dimethylallyl diphosphate + H2O <=> Dimethylallyl phosphate + Orthophosphate (R12896, EC 3.6.1.-). Catalysed by ADP-ribose diphosphatase: nudF (CFSAN002069_16215).
- Prenol => Dimethylallyl phosphate. Prenol + ATP <=> Dimethylallyl phosphate + ADP (R12897, EC 2.7.1.-). Catalysed by hydroxyethylthiazole kinase: CFSAN002069_21095.

[Modules complete in this genome]
- Riboflavin biosynthesis, plants and bacteria, GTP => riboflavin/FMN/FAD (M00125)
